One subsystem of AGORA2 Staphylococcus epidermidis NIH05003, a genome-scale metabolic model of Staphylococcus epidermidis NIH05003, version 2.01: 4 reactions and 7 genes.

reaction | equation | compartment | EC | gene rule | PMID
CDP-3,6-dideoxy-D-glucose 2-epimerase | CDP-3,6-dideoxy-D-glucose <=> CDP-3,6-dideoxy-D-mannose | cytosol | - | HMPREF1388_RS00650 or wecB [WP_001829933.1] | -
ADP:glucose-1-phosphate adenylyltransferase | ADP + D-Glucose 1-phosphate + proton <=> ADP alpha-D-glucoside(2-) + hydrogenphosphate | cytosol | - | WP_002438012.1 | -
ADP:D-ribose-5-phosphate adenylyltransferase | ADP + proton + alpha-D-Ribose 5-phosphate <=> ADPribose + hydrogenphosphate | cytosol | - | HMPREF1388_RS10640 or tagD [WP_001833002.1] | -
ATP:D-ribose-5-phosphate 1-phosphotransferase | ATP + alpha-D-Ribose 5-phosphate <=> ADP + proton + D-Ribose 1,5-bisphosphate | cytosol | - | WP_001829979.1 or HMPREF1388_RS00610 | -

Subsystem: Nucleotide sugar metabolism